AGORA2 Yersinia pseudotuberculosis PB1: Pyrimidine catabolism
Organism: Yersinia pseudotuberculosis PB1
12 reactions and 18 genes.

1. ATP:2-deoxy-5-hydroxymethylcytidine-5-diphosphate phosphotransferase
   2-Deoxy-5-hydroxymethylcytidine-5-diphosphate + ATP <-> 2-Deoxy-5-hydroxymethylcytidine-5-triphosphate + ADP  (cytosol)
   Genes: ndk

2. Cytosine Deaminase, EC 3.5.4.1
   cytosine + H2O + H+ -> Ammonium + uracil  (cytosol)
   Genes: WP_012414075.1 or BZ16_RS16745

3. Pyrimidine-Nucleoside Phosphorylase (Uracil), EC 2.4.2.2, 2.4.2.3
   phosphate + Uridine <-> alpha-D-Ribose 1-phosphate + uracil  (cytosol)
   Genes: udp or BZ16_RS19460

4. Cytidine Deaminase, EC 3.5.4.5
   Cytidine + H2O + H+ -> Ammonium + Uridine  (cytosol)
   Genes: (BZ16_RS05310 or WP_011192106.1) or (BZ16_RS02530 or BZ16_RS06705)

5. dCTP aminohydrolase (dUMP-forming)
   dCTP + 2 H2O -> dUMP + Ammonium + Diphosphate  (cytosol)
   Genes: WP_011192106.1 or BZ16_RS05310

6. 5-Nucleotidase (dUMP), EC 3.1.3.5, 3.1.3.89
   dUMP + H2O -> Deoxyuridine + phosphate  (cytosol)
   Genes: BZ16_RS01100

7. Deoxycytidine Deaminase, EC 3.5.4.5
   Deoxycytidine + H2O + H+ -> Deoxyuridine + Ammonium  (cytosol)
   Genes: (BZ16_RS05310 or WP_011192106.1) or (BZ16_RS02530 or BZ16_RS06705)

8. DUTP Diphosphatase, EC 3.6.1.-, 3.6.1.23, 3.6.1.9
   dUTP + H2O -> dUMP + H+ + Diphosphate  (cytosol)
   Genes: (dut or BZ16_RS18315) or (ybjG or bacA or BZ16_RS14830)

9. 5-Methylcytosine aminohydrolase, EC 3.5.4.1
   5-Methylcytosine + H2O + H+ -> Ammonium + Thymine  (cytosol)
   Genes: BZ16_RS16745 or WP_012414075.1

10. Thymidine Phosphorylase, EC 2.4.2.2, 2.4.2.4
   phosphate + Thymidine <-> 2-Deoxy-D-ribose 1-phosphate + Thymine  (cytosol)
   Genes: deoA or BZ16_RS21245

11. 5, 6-Dihydrothymine:NAD+ Oxidoreductase, EC 1.3.1.1
   H+ + NADH + Thymine -> 5,6-dihydrothymine + NAD+  (cytosol)
   Genes: WP_011191876.1

12. 5, 6-Dihydrouracil:NAD+ Oxidoreductase, EC 1.3.1.1
   5,6-dihydrouracil + NAD+ -> H+ + NADH + uracil  (cytosol)
   Genes: WP_011191876.1

Genes: ndk, WP_012414075.1, BZ16_RS16745, BZ16_RS05310, WP_011192106.1, BZ16_RS02530, BZ16_RS06705, dut, BZ16_RS18315, ybjG, bacA, BZ16_RS14830, BZ16_RS01100, udp, BZ16_RS19460, deoA, BZ16_RS21245, WP_011191876.1